A KEGG organism pathway
Organism: Francisella tularensis subsp. holarctica F92 (Prokaryotes > Bacteria > other Gammaproteobacteria > Francisella)
The steps and any description are KEGG's general ones. This genome's genes are matched to them by orthology.
Only part of this genome's gene assignments is listed here.

Reactions
(Z)-But-2-ene-1,2,3-tricarboxylate <=> (2S,3R)-3-Hydroxybutane-1,2,3-tricarboxylate. (2S,3R)-3-Hydroxybutane-1,2,3-tricarboxylate <=> (Z)-But-2-ene-1,2,3-tricarboxylate + H2O (R04425, EC 4.2.1.99). Catalysed by aconitate hydratase A / 2-methylisocitrate dehydratase: F92_09825.
Propanoyl-CoA <=> Propionyladenylate. Propionyladenylate + CoA <=> AMP + Propanoyl-CoA (R00926, EC 6.2.1.1). Catalysed by acetyl-CoA synthetase: F92_07530.
Propionyladenylate <=> Propanoate. ATP + Propanoate <=> Diphosphate + Propionyladenylate (R01354, EC 6.2.1.1). Catalysed by acetyl-CoA synthetase: F92_07530.
Propanoyl phosphate <=> Propanoyl-CoA. Propanoyl-CoA + Orthophosphate <=> Propanoyl phosphate + CoA (R00921, EC 2.3.1.8). Catalysed by phosphate acetyltransferase: F92_00085.
Enzyme N6-(dihydrolipoyl)lysine => Enzyme N6-(lipoyl)lysine. Enzyme N6-(dihydrolipoyl)lysine + NAD+ <=> Enzyme N6-(lipoyl)lysine + NADH + H+ (R07618, EC 1.8.1.4). Catalysed by dihydrolipoyl dehydrogenase: F92_01675.
Propanoate <=> Propanoyl phosphate. ATP + Propanoate <=> ADP + Propanoyl phosphate (R01353, EC 2.7.2.1). Catalysed by acetate kinase: F92_00080.
Acetyl-CoA => Malonyl-CoA. ATP + Acetyl-CoA + HCO3- <=> ADP + Orthophosphate + Malonyl-CoA (R00742, EC 6.4.1.2). Catalysed by acetyl-CoA carboxylase, biotin carboxylase subunit: F92_08810; acetyl-CoA carboxylase carboxyl transferase subunit alpha: F92_01595; acetyl-CoA carboxylase carboxyl transferase subunit beta: F92_07255; acetyl-CoA carboxylase biotin carboxyl carrier protein: F92_08815.
Succinate <=> Succinyl-CoA. ATP + Succinate + CoA <=> ADP + Orthophosphate + Succinyl-CoA (R00405, EC 6.2.1.5). Catalysed by succinyl-CoA synthetase alpha subunit: F92_08605; succinyl-CoA synthetase beta subunit: sucC (F92_08600).
Methylglyoxal => Hydroxyacetone. Methylglyoxal + NADPH + H+ <=> Hydroxyacetone + NADP+ (R02528, EC 1.1.1.-). Catalysed by NADP-dependent alcohol dehydrogenase: F92_05375.

This pathway is Propanoate metabolism - Francisella tularensis subsp. holarctica F92.
KEGG pathway fts00640
Class: Metabolism > Carbohydrate metabolism
